One subsystem of Gut microbiome atlas model msp_1263c, a genome-scale metabolic model of Prevotella sp. UBA641 (metagenomic species pangenome msp_1263c): 24 reactions.
The model file names no subsystems; reactions are grouped by the subsystem or pathway that their identifiers have in BiGG, VMH, KEGG or MetaCyc, so a group may be only a fragment of its pathway.

- Acetyl-CoA + L-Serine => CoA + O-Acetyl-L-serine in the cytosol. serine O-acetyltransferase (EC 2.3.1.30), no gene assigned.
- H2S + O-Acetyl-L-serine => Acetate + H+ + L-Cysteine in the cytosol. O3-Acetyl-L-serine acetate-lyase (adding hydrogen sulfide) (EC 2.5.1.47, 2.5.1.65, 4.2.99.8), no gene assigned.
- H2O + L-Cysteine => NH3 + Pyruvate + H2S in the cytosol. L-Cysteine L-homocysteine-lyase (deaminating) (EC 4.1.99.1, 4.4.1.1, 4.4.1.8), no gene assigned.
- H2O + L-Cystine <=> NH3 + Pyruvate + Thiocysteine in the cytosol. L-Cystine Lysteine-lyase (deaminating) (EC 4.4.1.1, 4.4.1.8), no gene assigned.
- H2S + O-Acetyl-L-homoserine => Acetate + H+ + Homocysteine in the cytosol. O-Acetyl-L-homoserine acetate-lyase (adding methanethiol) (EC 2.5.1.49, 4.2.99.8, 4.2.99.10), no gene assigned.
- Adenosine + Homocysteine => H2O + S-Adenosyl-homocysteine in the cytosol. S-Adenosyl-L-homocysteine hydrolase (EC 3.3.1.1), no gene assigned.
- H2O + S-Adenosyl-homocysteine <=> Adenine + S-Ribosylhomocysteine in the cytosol. S-Adenosyl-L-homocysteine homocysteinylribohydrolase (EC 3.2.2.9), no gene assigned.
- H2O + 5-Methylthioadenosine <=> Adenine + 5-Methylthio-D-ribose in the cytosol. Methylthioadenosine methylthioribohydrolase (EC 3.2.2.16, 3.2.2.9), no gene assigned.
- Phosphate + H+ + 5-Methylthioadenosine <=> Adenine + methylthioribose-1-phosphate in the cytosol. 5'-Methylthioadenosine:orthophosphate (EC 2.4.2.28), no gene assigned.
- methylthioribose-1-phosphate <=> methylthioribulose-1-phosphate in the cytosol. 5-Methylthio-5-deoxy-D-ribose-1-phosphate ketol-isomerase (EC 5.3.1.23), no gene assigned.
- 5-Methyltetrahydrofolate + Homocysteine => L-Methionine + Tetrahydrofolate in the cytosol. 5-Methyltetrahydrofolate:L-homocysteine S-methyltransferase (EC 2.1.1.13, 2.1.1.14), no gene assigned.
- H2O + ATP + L-Methionine <=> Phosphate + PPi + S-Adenosyl-L-methionine in the cytosol. ATP:L-methione S-adenosyltransferase (EC 2.5.1.6), no gene assigned.
- S-Adenosyl-L-methionine + DNA cytosine => S-Adenosyl-homocysteine + H+ + DNA 5-methylcytosine in the cytosol. S-Adenosyl-L-methionine:DNA (cytosine-5-)-methyltransferase (EC 2.1.1.37), no gene assigned.
- 5-Methyltetrahydropteroyltri-L-glutamate + Homocysteine => L-Methionine + Tetrahydropteroyltri-L-glutamate in the cytosol. 5-Methyltetrahydropteroyltri-L-glutamate:L-homocysteine (EC 2.1.1.14), no gene assigned.
- 2-Oxoglutarate + L-Cysteine <=> L-Glutamate + Mercaptopyruvate in the cytosol. L-Cysteine:2-oxoglutarate aminotransferase (EC 2.6.1.3, 2.6.1.1), no gene assigned.
- 2-Oxoglutarate + L-Cysteate <=> L-Glutamate + 3-Sulfopyruvate in the cytosol. L-Cysteate:2-oxoglutarate aminotransferase (EC 2.6.1.1), no gene assigned.
- L-Glutamate + 3-Sulfinopyruvate => 2-Oxoglutarate + 3-Sulfinoalanine in the cytosol. 3-Sulfino-L-alanine:2-oxoglutarate aminotransferase (EC 2.6.1.1), no gene assigned.
- NADH + H+ + 3-Sulfopyruvate => NAD + (S)-3-Sulfolactate in the cytosol. (R)-2-Hydroxyacid:NAD+ oxidoreductase (EC 1.1.1.272), no gene assigned.
- L-Serine <=> H2O + Dehydroalanine in the cytosol. L-Serine hydro-lyase (deaminating) (EC 4.3.1.17), no gene assigned.
- Acetyl-CoA + L-Homoserine => CoA + O-Acetyl-L-homoserine in the cytosol. Acetyl-CoA:L-homoserine O-acetyltransferase (EC 2.3.1.31), no gene assigned.
- H2S2O3 + O-Acetyl-L-homoserine + trdrd => Acetate + Sulfite + Homocysteine + trdox in the cytosol. O-Acetyl-L-homoserine acetate-lyase (adding methanethiol) (EC 2.5.1.49), no gene assigned.
- Succinyl-CoA + L-Homoserine => CoA + O-Succinyl-L-homoserine in the cytosol. Succinyl-CoA:L-homoserine O-succinyltransferase (EC 2.3.1.46), no gene assigned.
- H2O + D-Cysteine => NH3 + Pyruvate + H2S in the cytosol. D-Cysteine sulfide-lyase (deaminating) (EC 4.4.1.15), no gene assigned.
- H2O + L-Cysteate => NH3 + Pyruvate + Sulfite in the cytosol. L-cysteate bisulfite-lyase (deaminating) (EC 4.4.1.25), no gene assigned.

Subsystem: Cysteine and methionine metabolism